One subsystem of AGORA2 Acinetobacter baumannii AB 2008 15 69, a genome-scale metabolic model of Acinetobacter baumannii AB 2008 15 69, version 2.01: 9 reactions and 14 genes.

1. 5 carboxymethyl 2 hydroxymuconate delta isomerase, EC 5.3.3.10
   5-Carboxymethyl-2-hydroxymuconate <=> 5-Carboxy-2-oxohept-3-enedioate  (cytosol)
   Genes: B754_RS0109635

2. Arogenate dehydrogenase (NAD+), EC 1.3.1.43
   L-Arogenate + NAD+ <=> CO2 + NADH + L-tyrosine  (cytosol)
   Genes: 1221258.3.3586_23_6.peg

3. Tyrosine Transaminase, EC 2.6.1.1, 2.6.1.5, 2.6.1.57, 2.6.1.9
   2-Oxoglutarate + L-tyrosine <=> 3-(4-hydroxyphenyl)pyruvate + L-glutamate  (cytosol)
   Genes: 1221258.3.1652_21.peg or 1221258.3.1724_21.peg or 1221258.3.2113_21.peg or 1221258.3.3566_21.peg or 1221258.3.3828_20.peg or 1221258.3.3891_16.peg or 1221258.3.504_21.peg or 1221258.3.690_21.peg or 1221258.3.705_21.peg

4. 4-Hydroxyphenylpyruvate:Oxygen Oxidoreductase, EC 1.13.11.27
   3-(4-hydroxyphenyl)pyruvate + O2 => CO2 + homogentisate  (cytosol)
   Genes: B754_RS0102635

5. indolepyruvate ferredoxin oxidoreductase (hydroxyphenylpyvurate), EC 1.2.7.8
   3-(4-hydroxyphenyl)pyruvate + CoA + Oxidized ferredoxin + H+ <=> CO2 + Reduced ferredoxin + 4-Hydroxyphenylacetyl-CoA  (cytosol)

6. phenylacetate-CoA ligase (hydroxyphenylacetate), EC 6.2.1.-
   4-hydroxyphenylacetate + ATP + CoA <=> AMP + 4-Hydroxyphenylacetyl-CoA + Diphosphate  (cytosol)

7. prephenate dehydrogenase, EC 1.3.1.12
   NAD+ + Prephenate => 3-(4-hydroxyphenyl)pyruvate + CO2 + NADH  (cytosol)
   Genes: 1221258.3.3586_23_6.peg

8. PrephenateNADP+ oxidoreductase(decarboxylating), EC 1.3.1.13
   NADP+ + Prephenate => 3-(4-hydroxyphenyl)pyruvate + CO2 + NADPH  (cytosol)
   Genes: B754_RS0118400

9. Tyramine:Oxygen Oxidoreductase (Deaminating) (Flavin-Containing) (Cytosol), EC 1.4.3.21, 1.4.3.4, 1.4.9.2, 1.4.99.4
   H2O + O2 + Tyramine => (4-hydroxyphenyl)acetaldehyde + Hydrogen peroxide + Ammonium  (cytosol)
   Genes: B754_RS0117820

Genes: B754_RS0102635, B754_RS0109635, 1221258.3.3586_23_6.peg, B754_RS0118400, B754_RS0117820, 1221258.3.1652_21.peg, 1221258.3.1724_21.peg, 1221258.3.2113_21.peg, 1221258.3.3566_21.peg, 1221258.3.3828_20.peg, 1221258.3.3891_16.peg, 1221258.3.504_21.peg, 1221258.3.690_21.peg, 1221258.3.705_21.peg

Subsystem: Tyrosine metabolism